Biosynthesis of siderophore group nonribosomal peptides - Burkholderia thailandensis 2002721723
KEGG pathway btq01053
Organism: Burkholderia thailandensis 2002721723 (Prokaryotes > Bacteria > Betaproteobacteria > Burkholderia)
Derived from the reference map by orthology, which does not show that the pathway is active here.
Class: Metabolism > Metabolism of terpenoids and polyketides

[Reactions]
Chorismate <=> Isochorismate (R01717, EC 5.4.4.2). Catalysed by salicylate biosynthesis isochorismate synthase: BTQ_5117.
Isochorismate => Salicylate. Isochorismate <=> Salicylate + Pyruvate (R06602, EC 4.2.99.21). Catalysed by isochorismate pyruvate lyase: pchB (BTQ_5116).

[Other genes on the map]
dhbE (BTQ_5114): 2,3-dihydroxybenzoate-AMP ligase [K12238; EC 6.2.1.61]
BTQ_5112: amino acid adenylation domain protein [K12239; EC 6.2.1.69]
BTQ_5111: amino acid adenylation domain protein [K12240; EC 6.2.1.69]
BTQ_5110: thiazolinyl imide reductase family protein [K12241]
